Fatty acid biosynthesis in Clostridium baratii str. Sullivan
Subsystem of 1415775.6 (emmamglass/PATHGENN), a genome-scale metabolic model of Clostridium baratii str. Sullivan. It holds 35 reactions and 18 genes.
The model file names no subsystems; reactions are grouped by the subsystem or pathway that their identifiers have in BiGG, VMH, KEGG or MetaCyc, so a group may be only a fragment of its pathway.
Identifiers like bhd:BHYOB78_11455 are KEGG genes, often of other species, which seem to stand in for this genome's matching genes.

1. (3R)-3-Hydroxypalmitoyl-[acyl-carrier-protein]:NADP+ oxidoreductase, EC 1.1.1.100, 2.3.1.85, 2.3.1.86
   R-3-hydroxypalmitoyl-acyl-carrierprotein- + NADP + 2 H+ <-> 3-oxohexadecanoyl-acp + NADPH  (cytosol)
   Genes: bhd:BHYOB78_11455 or cbv:U729_2934 or cbv:U729_2532 or dwd:DSCW_59060 or bcad:DBX24_08480 or hli:HLI_20845 or bha:BH2491

2. 3-oxoacyl-[acyl-carrier-protein] synthase, EC 2.3.1.179, 2.3.1.180, 2.3.1.41
   Myristoyl-ACP + Malonyl-acyl-carrierprotein- <-> CO2 + 3-oxohexadecanoyl-acp + ACP  (cytosol)
   Genes: cbv:U729_2533

3. 3-oxo-hexanoyl-[acyl-carrier protein] synthase, EC 2.3.1.179, 2.3.1.180, 2.3.1.41
   Malonyl-acyl-carrierprotein- + Butyryl-ACP <-> CO2 + 3-Oxohexanoyl-[acp] + ACP  (cytosol)
   Genes: cbv:U729_2533

4. 3-Hydroxyhexanoyl-[Acyl-Carrier Protein] Reductase, EC 1.1.1.100, 2.3.1.85, 2.3.1.86
   D-3-Hydroxyhexanoyl-[acp] + NADP <-> 3-Oxohexanoyl-[acp] + NADPH  (cytosol)
   Genes: bhd:BHYOB78_11455 or cbv:U729_2934 or cbv:U729_2532 or dwd:DSCW_59060 or bcad:DBX24_08480 or hli:HLI_20845 or bha:BH2491

5. 3-oxo-decanoyl-[acyl-carrier protein] synthase, EC 2.3.1.179, 2.3.1.180, 2.3.1.41
   Octanoyl-ACP + Malonyl-acyl-carrierprotein- <-> CO2 + 3-oxodecanoyl-acp + ACP  (cytosol)
   Genes: cbv:U729_2533

6. (3R)-3-Hydroxydecanoyl-[acyl-carrier-protein]:NADP+ oxidoreductase, EC 1.1.1.100, 2.3.1.85, 2.3.1.86
   (R)-3-Hydroxydecanoyl-[acyl-carrier protein] + NADP <-> 3-oxodecanoyl-acp + NADPH + H+  (cytosol)
   Genes: bhd:BHYOB78_11455 or cbv:U729_2934 or cbv:U729_2532 or dwd:DSCW_59060 or bcad:DBX24_08480 or hli:HLI_20845 or bha:BH2491

7. Beta-Ketoacyl-Acp Synthetase, EC 2.3.1.179, 2.3.1.180, 2.3.1.41
   Dodecanoyl-ACP + Malonyl-acyl-carrierprotein- <-> CO2 + 3-oxotetradecanoyl-acp + ACP  (cytosol)
   Genes: cbv:U729_2533

8. 3-Oxo-Meristoyl-[Acyl-Carrier Protein] Reductase, EC 1.1.1.100, 2.3.1.85, 2.3.1.86
   HMA + NADP <-> 3-oxotetradecanoyl-acp + NADPH  (cytosol)
   Genes: bhd:BHYOB78_11455 or cbv:U729_2934 or cbv:U729_2532 or dwd:DSCW_59060 or bcad:DBX24_08480 or hli:HLI_20845 or bha:BH2491

9. 3-oxo-octanoyl-[acyl-carrier protein] synthase, EC 2.3.1.179, 2.3.1.180, 2.3.1.41
   H+ + Hexanoyl-ACP + Malonyl-acyl-carrierprotein- <-> CO2 + 3-oxooctanoyl-acp + ACP  (cytosol)
   Genes: cbv:U729_2533

10. (3R)-3-Hydroxyoctanoyl-[acyl-carrier-protein]:NADP+ oxidoreductase, EC 1.1.1.100, 2.3.1.85, 2.3.1.86
   (R)-3-Hydroxyoctanoyl-[acyl-carrier protein] + NADP <-> 3-oxooctanoyl-acp + NADPH + H+  (cytosol)
   Genes: bhd:BHYOB78_11455 or cbv:U729_2934 or cbv:U729_2532 or dwd:DSCW_59060 or bcad:DBX24_08480 or hli:HLI_20845 or bha:BH2491

11. Acetoacetyl-[Acyl-Carrier Protein] Synthase, EC 2.3.1.179, 2.3.1.180, 2.3.1.41
   Acetyl-ACP + Malonyl-acyl-carrierprotein- <-> CO2 + Acetoacetyl-ACP + ACP  (cytosol)
   Genes: cbv:U729_2533

12. (3R)-3-Hydroxybutanoyl-[acyl-carrier protein]:NADP+ oxidoreductase, EC 1.1.1.100, 2.3.1.85, 2.3.1.86
   (R)-3-Hydroxybutanoyl-[acyl-carrier protein] + NADP <-> Acetoacetyl-ACP + NADPH  (cytosol)
   Genes: bhd:BHYOB78_11455 or cbv:U729_2934 or cbv:U729_2532 or dwd:DSCW_59060 or bcad:DBX24_08480 or hli:HLI_20845 or bha:BH2491

13. 3-oxo-dodecanoyl-[acyl-carrier protein] synthase, EC 2.3.1.179, 2.3.1.180, 2.3.1.41
   Decanoyl-ACP + Malonyl-acyl-carrierprotein- <-> CO2 + 3-oxododecanoyl-acp + ACP  (cytosol)
   Genes: cbv:U729_2533

14. 3-Oxo-Dodecanoyl-[Acyl-Carrier Protein] Reductase, EC 1.1.1.100, 2.3.1.85, 2.3.1.86
   D-3-Hydroxydodecanoyl-[acp] + NADP <-> 3-oxododecanoyl-acp + NADPH  (cytosol)
   Genes: bhd:BHYOB78_11455 or cbv:U729_2934 or cbv:U729_2532 or dwd:DSCW_59060 or bcad:DBX24_08480 or hli:HLI_20845 or bha:BH2491

15. 3-Oxoacyl-[Acyl-Carrier-Protein] Synthase Homolog, EC 2.3.1.-, 2.3.1.179, 2.3.1.41
   H+ + hexadecanoyl-acp + Malonyl-acyl-carrierprotein- <-> 3-Oxostearoyl-[acp] + CO2 + ACP  (cytosol)
   Genes: cbv:U729_2533

16. Fatty-Acyl-Acp Hydrolase (N-C8:0), EC 3.1.2.-, 3.1.2.14
   H2O + Octanoyl-ACP <-> octanoate + H+ + ACP  (cytosol)
   Genes: cbv:U729_1062 or cbv:U729_2178

17. Fatty-Acyl-Acp Hydrolase (N-C10:0), EC 3.1.2.-, 3.1.2.14
   H2O + Decanoyl-ACP <-> Decanoate + H+ + ACP  (cytosol)
   Genes: cbv:U729_1062 or cbv:U729_2178

18. 3.1.2.21-RXN, EC 3.1.2.14
   H2O + Dodecanoyl-ACP <-> ddca + H+ + ACP  (cytosol)
   Genes: cbv:U729_1062 or cbv:U729_2178

19. FabD, EC 2.3.1.39, 2.3.1.85, 2.3.1.86
   H+ + Malonyl-CoA + ACP <-> CoA + Malonyl-acyl-carrierprotein-  (cytosol)
   Genes: cbv:U729_2531

20. Fatty-Acid Synthase, EC 2.3.1.85, 2.3.1.86, 4.2.1.58
   (R)-3-Hydroxyoctanoyl-[acyl-carrier protein] <-> (2E)-Octenoyl-[acp] + H2O  (cytosol)
   Genes: cbv:U729_2535

21. Trans Oct-2-Enoyl-[Acp] Reductase, EC 1.3.1.9, 2.3.1.86
   Octanoyl-ACP + NAD <-> NADH + H+ + (2E)-Octenoyl-[acp]  (cytosol)
   Genes: cbv:U729_2530

22. Fatty-Acid Synthase, EC 2.3.1.85, 2.3.1.86, 4.2.1.58
   D-3-Hydroxyhexanoyl-[acp] <-> (2E)-Hexenoyl-[acp] + H2O  (cytosol)
   Genes: cbv:U729_2535

23. Trans Hex-2-Enoyl-[Acp]-Reductase, EC 1.3.1.9, 2.3.1.86
   Hexanoyl-ACP + NAD <-> NADH + H+ + (2E)-Hexenoyl-[acp]  (cytosol)
   Genes: cbv:U729_2530

24. Fatty-Acid Synthase, EC 2.3.1.85, 2.3.1.86, 4.2.1.58
   (R)-3-Hydroxydecanoyl-[acyl-carrier protein] <-> (2E)-Decenoyl-[acp] + H2O + H+  (cytosol)
   Genes: cbv:U729_2535

25. 2enoyl-acp reductase (c10:0), EC 1.3.1.9, 2.3.1.86
   Decanoyl-ACP + NAD <-> NADH + 2 H+ + (2E)-Decenoyl-[acp]  (cytosol)
   Genes: cbv:U729_2530

26. Crotonoyl-[Acyl-Carrier-Protein] Hydratase, EC 4.2.1.58
   (R)-3-Hydroxybutanoyl-[acyl-carrier protein] <-> But-2-enoyl-[acyl-carrier protein] + H2O  (cytosol)
   Genes: cbv:U729_2535

27. 2enoyl-acp reductase (c4:0), EC 1.3.1.9, 2.3.1.86
   Butyryl-ACP + NAD <-> NADH + 2 H+ + But-2-enoyl-[acyl-carrier protein]  (cytosol)
   Genes: cbv:U729_2530

28. Fatty-Acid Synthase, EC 2.3.1.85, 2.3.1.86, 4.2.1.58
   D-3-Hydroxydodecanoyl-[acp] <-> (2E)-Dodecenoyl-[acp] + H2O  (cytosol)
   Genes: cbv:U729_2535

29. Trans Dodec-2-Enoyl-[Acp] Reductase, EC 1.3.1.9, 2.3.1.86
   Dodecanoyl-ACP + NAD <-> NADH + 2 H+ + (2E)-Dodecenoyl-[acp]  (cytosol)
   Genes: cbv:U729_2530

30. Fatty-Acid Synthase, EC 2.3.1.85, 2.3.1.86, 4.2.1.59
   HMA <-> (2E)-Tetradecenoyl-[acp] + H2O  (cytosol)
   Genes: cbv:U729_2535

31. C-acyltransferase(decarboxylating, oxoacyl- and enoyl-reducing), EC 1.3.1.9, 2.3.1.86
   Myristoyl-ACP + NAD <-> NADH + 2 H+ + (2E)-Tetradecenoyl-[acp]  (cytosol)
   Genes: cbv:U729_2530

32. Fatty-Acid Synthase, EC 2.3.1.85, 2.3.1.86, 4.2.1.61
   2 H+ + R-3-hydroxypalmitoyl-acyl-carrierprotein- <-> (2E)-Hexadecenoyl-[acp] + H2O  (cytosol)
   Genes: cbv:U729_2535

33. 2enoyl-acp reductase (c16:0), EC 1.3.1.9, 2.3.1.86
   hexadecanoyl-acp + NAD <-> NADH + H+ + (2E)-Hexadecenoyl-[acp]  (cytosol)
   Genes: cbv:U729_2530

34. ACCOACr, EC 6.4.1.2
   H2CO3 + ATP + Acetyl-CoA -> Malonyl-CoA + ADP + Phosphate + H+  (cytosol)
   Genes: cbv:U729_2534 or cbv:U729_2537 or cbv:U729_2538 or cbv:U729_2536

35. Acyl-Coenzyme A Ligase, EC 6.2.1.3
   Palmitate + ATP + CoA -> Palmitoyl-CoA + PPi + AMP + H+  (cytosol)
   Genes: bgm:CAL15_20670